YL58 (AGStecher/OMM12-Resource): TCA cycle VI (Helicobacter)
Organism: Blautia producta
22 reactions and 6 genes.

- H2O + Acetyl-CoA + Oxaloacetate -> H+ + CoA + Citrate in the cytosol. acetyl-CoA:oxaloacetate C-acetyltransferase (thioester-hydrolysing) (EC 2.3.3.3, 2.3.3.16, 2.3.3.1, 4.1.3.7), encoded by QQQ93239_1.
- Citrate <-> Isocitrate in the cytosol. citrate hydroxymutase (EC 4.2.1.3, 4.2.1.4), encoded by QQQ91502_1.
- NADP + Isocitrate -> CO2 + 2-Oxoglutarate + NADPH in the cytosol. Isocitrate:NADP+ oxidoreductase (decarboxylating) (EC 1.1.1.42), encoded by QQQ93237_1.
- NADP + Isocitrate <-> H+ + NADPH + Oxalosuccinate in the cytosol. Isocitrate:NADP+ oxidoreductase (decarboxylating) (EC 1.1.1.42), encoded by QQQ93237_1.
- H+ + Oxalosuccinate -> CO2 + 2-Oxoglutarate in the cytosol. oxalosuccinate carboxy-lyase (2-oxoglutarate-forming) (EC 1.1.1.42), encoded by QQQ93237_1.
- NADP + D-threo-Isocitric acid <-> H+ + NADPH + Oxalosuccinate in the cytosol. Isocitrate:NADP+ oxidoreductase (EC 1.1.1.42), encoded by QQQ93237_1.
- NADP + D-erythro-Isocitric acid <-> H+ + NADPH + Oxalosuccinate in the cytosol. Isocitrate:NADP+ oxidoreductase (EC 1.1.1.42), encoded by QQQ93237_1.
- Isocitrate <-> H2O + cis-Aconitate in the cytosol. isocitrate hydro-lyase (cis-aconitate-forming) (EC 4.2.1.3, 4.2.1.4), encoded by QQQ91502_1.
- Citrate <-> H2O + cis-Aconitate in the cytosol. citrate hydro-lyase (cis-aconitate-forming) (EC 4.2.1.3, 4.2.1.4), encoded by QQQ91502_1.
- D-threo-Isocitric acid <-> H2O + cis-Aconitate in the cytosol. isocitrate hydro-lyase (cis-aconitate-forming) (EC 4.2.1.3, 4.2.1.4), encoded by QQQ91502_1.
- D-erythro-Isocitric acid <-> H2O + cis-Aconitate in the cytosol. isocitrate hydro-lyase (cis-aconitate-forming) (EC 4.2.1.3, 4.2.1.4), encoded by QQQ91502_1.
- Citrate <-> D-threo-Isocitric acid in the cytosol. citrate hydroxymutase (EC 4.2.1.3, 4.2.1.4), encoded by QQQ91502_1.
- NADP + D-threo-Isocitric acid -> CO2 + 2-Oxoglutarate + NADPH in the cytosol. Isocitrate:NADP+ oxidoreductase (decarboxylating) (EC 1.1.1.42), encoded by QQQ93237_1.
- Citrate <-> D-erythro-Isocitric acid in the cytosol. citrate hydroxymutase (EC 4.2.1.3, 4.2.1.4), encoded by QQQ91502_1.
- NADP + D-erythro-Isocitric acid -> CO2 + 2-Oxoglutarate + NADPH in the cytosol. Isocitrate:NADP+ oxidoreductase (decarboxylating) (EC 1.1.1.42), encoded by QQQ93237_1.
- L-Malate <-> H2O + Fumarate in the cytosol. (S)-malate hydro-lyase (fumarate-forming) (EC 4.2.1.2), encoded by QQQ93509_1 or QQQ93956_1.
- Fumarate + Menaquinol 8 -> Succinate + Menaquinone 8 in the cytosol. fumarate reductase (EC 1.3.5.1), encoded by QQQ94832_1.
- Succinate + Ubiquinone-8 -> Fumarate + Ubiquinol-8 in the cytosol. fumarate reductase complex (i.e. FRD, involved in anaerobic respiration, repressed in aerobic respiration) (EC 1.3.5.1), no gene assigned.
- Fumarate + 2-Demethylmenaquinol 8 -> Succinate + 2-Demethylmenaquinone 8 in the cytosol. fumarate reductase (EC 1.3.5.1), encoded by QQQ94832_1.
- Succinate + Ubiquinone-6 -> Fumarate + Ubiquinol-6 in the cytosol. Succinic dehydrogenase (EC 1.3.5.1), no gene assigned.
- Fumarate [cytosol] + mql7 [extracellular space] <-> Succinate [cytosol] + Menaquinone 7 [extracellular space]. succinate dehydrogenase (menaquinol 7:0 proton) (EC 1.3.5.1), encoded by QQQ94832_1.
- Fumarate [cytosol] + methymenaquinol 7 [extracellular space] -> Succinate [cytosol] + methylmenaquinone 7 [extracellular space]. succinate dehydrogenase (methylmenaquinol 7: 0proton) (EC 1.3.5.1), encoded by QQQ94832_1.

Genes: QQQ93237_1, QQQ93239_1, QQQ93509_1, QQQ93956_1, QQQ91502_1, QQQ94832_1